# RNA polymerase - Neisseria meningitidis H44/76 (serogroup B)
KEGG pathway nmh03020
Organism: Neisseria meningitidis H44/76 (serogroup B) (Prokaryotes > Bacteria > Betaproteobacteria > Neisseria)
Genes are placed on KEGG's reference pathway by orthology. The organism may not use every step.
Class: Genetic Information Processing > Transcription

Genes:
- rpoB (NMBH4476_0129): DNA-directed RNA polymerase, beta subunit [K03043; EC 2.7.7.6]
- rpoC (NMBH4476_0130): DNA-directed RNA polymerase, beta' subunit [K03046; EC 2.7.7.6]
- rpoA (NMBH4476_0165): DNA-directed RNA polymerase, alpha subunit [K03040; EC 2.7.7.6]
- rpoZ (NMBH4476_0562): DNA-directed RNA polymerase, omega subunit [K03060; EC 2.7.7.6]
